Pathway: Taurine and hypotaurine metabolism - Flavobacterium psychrophilum JIP02/86
KEGG pathway fps00430
Organism: Flavobacterium psychrophilum JIP02/86 (Prokaryotes > Bacteria > Bacteroidota > Flavobacterium)
Genes are placed on KEGG's reference pathway by orthology. The organism may not use every step.
Class: Metabolism > Metabolism of other amino acids

Reactions
- Taurine => 5-L-Glutamyl-taurine. (5-L-Glutamyl)-peptide + Taurine <=> Peptide + 5-L-Glutamyl-taurine (R01687, EC 2.3.2.2). Catalysed by gamma-glutamyltranspeptidase / glutathione hydrolase: ggt (FP1721).
- L-Alanine <=> Pyruvate. L-Alanine + NAD+ + H2O <=> Pyruvate + Ammonia + NADH + H+ (R00396, EC 1.4.1.1). Catalysed by alanine dehydrogenase: ald (FP1068).
